One subsystem of L_lactis_310 (DriesClose/Validation-PaRMMoSaHN), a genome-scale metabolic model of an organism or community that the file does not name: 21 reactions and 4 genes.

reaction | equation | compartment | EC | gene rule | PMID
ATP:2'-deoxy-5-hydroxymethylcytidine-5'-diphosphate phosphotransferase | ATP + 2'-Deoxy-5-hydroxymethylcytidine-5'-diphosphate <=> ADP + 2'-Deoxy-5-hydroxymethylcytidine-5'-triphosphate | cytosol | 2.7.4.6 | MAHDIM_11880 | -
ATP:UDP phosphotransferase | ATP + UDP <=> ADP + UTP | cytosol | 2.7.4.6 | MAHDIM_11880 | -
Anaerobic Uridine desoxribonucleotide-triphosphate reductase | H+ + UTP + Formate => H2O + CO2 + dUTP | cytosol | 1.1.98.6 | MAHDIM_01990 | -
ATP:dUDP phosphotransferase | ATP + dUDP <=> ADP + dUTP | cytosol | 2.7.4.6 | MAHDIM_11880 | -
ATP:GDP phosphotransferase | ATP + GDP <=> ADP + GTP | cytosol | 2.7.4.6 | MAHDIM_11880 | -
ATP:nucleoside-diphosphate phosphotransferase | ATP + NDP <=> ADP + NTP | cytosol | 2.7.4.6 | MAHDIM_11880 | -
ATP:CDP phosphotransferase | ATP + CDP <=> ADP + CTP | cytosol | 2.7.4.6 | MAHDIM_11880 | -
Anaerobic Cytosine desoxribonucleotide-triphosphate reductase | H+ + Formate + CTP => H2O + CO2 + dCTP | cytosol | 1.1.98.6 | MAHDIM_01990 | -
ATP:dCDP phosphotransferase | ATP + dCDP <=> ADP + dCTP | cytosol | 2.7.4.6 | MAHDIM_11880 | -
ATP:IDP phosphotransferase | ATP + IDP <=> ADP + ITP | cytosol | 2.7.4.6 | MAHDIM_11880 | -
ATP:dTDP phosphotransferase | ATP + dTDP <=> ADP + TTP | cytosol | 2.7.4.6 | MAHDIM_11880 | -
ATP:dIDP phosphotransferase | ATP + dIDP <=> ADP + dITP | cytosol | 2.7.4.6 | MAHDIM_11880 | -
Anaerobic Adenosine desoxribonucleotide-triphosphate reductase | H+ + ATP + Formate => H2O + CO2 + dATP | cytosol | 1.1.98.6 | MAHDIM_01990 | -
ATP:dADP phosphotransferase | ATP + dADP <=> ADP + dATP | cytosol | 2.7.4.6 | MAHDIM_11880 | -
Anaerobic Guanine desoxribonucleotide-triphosphate reductase | H+ + Formate + GTP => H2O + CO2 + dGTP | cytosol | 1.1.98.6 | MAHDIM_01990 | -
ATP:dGDP phosphotransferase | ATP + dGDP <=> ADP + dGTP | cytosol | 2.7.4.6 | MAHDIM_11880 | -
2'-Deoxyadenosine 5'-diphosphate:oxidized-thioredoxin 2'-oxidoreductase | ADP + trdrd => H2O + dADP + trdox | cytosol | 1.17.4.1 | MAHDIM_05965 and MAHDIM_05970 | -
2'-Deoxyribonucleoside diphosphate:oxidized-thioredoxin 2'-oxidoreductase | H2O + trdox + 2'-Deoxyribonucleoside diphosphate <=> trdrd + Ribonucleoside diphosphate | cytosol | 1.17.4.1 | MAHDIM_05965 and MAHDIM_05970 | -
2'-Deoxyguanosine 5'-diphosphate:oxidized-thioredoxin 2'-oxidoreductase | GDP + trdrd => H2O + dGDP + trdox | cytosol | 1.17.4.1 | MAHDIM_05965 and MAHDIM_05970 | -
2'-Deoxyuridine 5'-diphosphate:oxidized-thioredoxin 2'-oxidoreductase | UDP + trdrd => H2O + dUDP + trdox | cytosol | 1.17.4.1 | MAHDIM_05965 and MAHDIM_05970 | -
2'-Deoxycytidine diphosphate:oxidized-thioredoxin 2'-oxidoreductase | CDP + trdrd => H2O + dCDP + trdox | cytosol | 1.17.4.1 | MAHDIM_05965 and MAHDIM_05970 | -

Genes: MAHDIM_11880, MAHDIM_05965, MAHDIM_05970, MAHDIM_01990

Subsystem: guanosine deoxyribonucleotides de novo biosynthesis II